One subsystem of 224914.11 (emmamglass/ProbioticsAndWomensHealth), a genome-scale metabolic model of Brucella melitensis bv. 1 str. 16M: 9 reactions and 23 genes.
The model file names no subsystems; reactions are grouped by the subsystem or pathway that their identifiers have in BiGG, VMH, KEGG or MetaCyc, so a group may be only a fragment of its pathway.
Identifiers like bme:BMEII0497 are KEGG genes, often of other species, which seem to stand in for this genome's matching genes.

1. trans-2-Methyl-5-isopropylhexa-2,5-dienoyl-CoA hydro-lyase, EC 4.2.1.17
   trans-2-Methyl-5-isopropylhexa-2,5-dienoyl-CoA + H2O ⇌ 3-Hydroxy-2,6-dimethyl-5-methylene-heptanoyl-CoA  (cytosol)
   Genes: bme:BMEII0497 or bmf:BAB2_1046 or bmel:DK63_1546 or bmel:DK63_214 or bmi:BMEA_B0222

2. cis-2-Methyl-5-isopropylhexa-2,5-dienoyl-CoA hydro-lyase, EC 4.2.1.17
   cis-2-Methyl-5-isopropylhexa-2,5-dienoyl-CoA + H2O ⇌ 3-Hydroxy-2,6-dimethyl-5-methylene-heptanoyl-CoA  (cytosol)
   Genes: bme:BMEII0497 or bmf:BAB2_1046 or bmel:DK63_1546 or bmel:DK63_214 or bmi:BMEA_B0222

3. 4-isopropenyl-7-methyloxepan-2-one lactonohydrolase, EC 3.1.1.83
   (4S,7R)-4-Isopropenyl-7-methyl-2-oxo-oxepanone + H2O → (3S)-6-Hydroxy-3-isopropenyl-heptanoate + H+  (cytosol)
   Genes: metm:MSMTP_1327 or kphy:AOZ06_24390 or lmoi:VV02_16325 or lmoi:VV02_08280

4. limonene,NADPH:oxygen oxidoreductase, EC 1.14.13.107
   (+)-Limonene + NADPH + O2 + H+ → Limonene oxide + H2O + NADP  (cytosol)
   Genes: aey:CDG81_21480 or gta:BCM27_22070

5. (S)-limonene,NADH:oxygen oxidoreductase, EC 1.14.13.107
   Limonene + NADH + O2 + H+ → (4S)-Limonene-1,2-epoxide + H2O + NAD  (cytosol)
   Genes: aey:CDG81_21480 or gta:BCM27_22070

6. Limonene 1,2-Monooxygenase, EC 1.14.13.107
   NADH + O2 + H+ + (+)-Limonene → H2O + NAD + Limonene oxide  (cytosol)
   Genes: aey:CDG81_21480 or gta:BCM27_22070

7. (S)-limonene,NADPH:oxygen oxidoreductase, EC 1.14.13.107
   NADPH + O2 + H+ + Limonene → H2O + NADP + (4S)-Limonene-1,2-epoxide  (cytosol)
   Genes: aey:CDG81_21480 or gta:BCM27_22070

8. Perillyl-alcohol:NAD+ oxidoreductase, EC 1.1.1.144
   Perillyl alcohol + NAD ⇌ Perillaldehyde + NADH + H+  (cytosol)
   Genes: ag:AAC25032

9. Aldehyde:NAD+ oxidoreductase, EC 1.2.1.3
   Perillaldehyde + H2O + NAD ⇌ Perillic acid + NADH + 2 H+  (cytosol)
   Genes: bme:BMEII0142 or ctt:CtCNB1_3907 or bme:BMEII0608 or gba:J421_4056 or bme:BMEII0388 or bme:BMEII0124 or bme:BMEII0242 or pfv:Psefu_2050 or bme:BMEII0141 or bme:BMEII0125 or bmel:DK63_2960

Subsystem: Limonene and pinene degradation